One subsystem of AGORA2 Escherichia coli KTE131, a genome-scale metabolic model of Escherichia coli KTE131, version 2.01: 1134 reactions (part 4 of 5).

676. Ketoprofen (2-(3-Benzoylphenyl)Propionic Acid) diffusion extracellular to periplasm
   Ketoprofen (2-(3-Benzoylphenyl)Propionic Acid) [extracellular space] ⇌ Ketoprofen (2-(3-Benzoylphenyl)Propionic Acid) [periplasm]

677. potassium diffusion extracellular to periplasm
   potassium [extracellular space] ⇌ potassium [periplasm]

678. potassium transport via uniport reversible (facilitated diffusion), periplasmatic
   potassium [periplasm] ⇌ potassium [cytosol]

679. potassium proton antiporter irreversible, periplasmatic
   H+ [periplasm] + potassium [cytosol] → H+ [cytosol] + potassium [periplasm]

680. Lactulose diffusion extracellular to periplasm
   Lactulose [extracellular space] ⇌ Lactulose [periplasm]

681. Lactulose transport via proton symport, periplasmatic
   H+ [periplasm] + Lactulose [periplasm] ⇌ H+ [cytosol] + Lactulose [cytosol]

682. D-lactate diffusion extracellular to periplasm
   D-lactate [extracellular space] ⇌ D-lactate [periplasm]

683. D-Lactate Transport via Proton Symport, periplasmatic
   H+ [periplasm] + D-lactate [periplasm] ⇌ H+ [cytosol] + D-lactate [cytosol]

684. L-lactate diffusion extracellular to periplasm
   L-lactate [extracellular space] ⇌ L-lactate [periplasm]

685. L-Lactate Reversible Transport via Proton Symport, periplasmatic
   H+ [periplasm] + L-lactate [periplasm] ⇌ H+ [cytosol] + L-lactate [cytosol]

686. Lactose diffusion extracellular to periplasm
   Lactose [extracellular space] ⇌ Lactose [periplasm]

687. lactose transport via ABC system (import), periplasmatic
   ATP [cytosol] + H2O [cytosol] + Lactose [periplasm] → ADP [cytosol] + H+ [cytosol] + Lactose [cytosol] + phosphate [cytosol]

688. Lactose transport via proton symport, periplasmatic
   H+ [periplasm] + Lactose [periplasm] ⇌ H+ [cytosol] + Lactose [cytosol]

689. L-cysteate(1-) diffusion extracellular to periplasm
   L-cysteate(1-) [extracellular space] ⇌ L-cysteate(1-) [periplasm]

690. L-cysteate transport via ABC system, periplasmatic
   L-cysteate(1-) [periplasm] + ATP [cytosol] + H2O [cytosol] → L-cysteate(1-) [cytosol] + ADP [cytosol] + H+ [cytosol] + phosphate [cytosol]

691. L-leucine diffusion extracellular to periplasm
   L-leucine [extracellular space] ⇌ L-leucine [periplasm]

692. L-leucine transport via ABC system, periplasmatic
   ATP [cytosol] + H2O [cytosol] + L-leucine [periplasm] → ADP [cytosol] + H+ [cytosol] + L-leucine [cytosol] + phosphate [cytosol]

693. L-leucine reversible transport via proton symport, periplasmatic
   H+ [periplasm] + L-leucine [periplasm] ⇌ H+ [cytosol] + L-leucine [cytosol]

694. beta-glucuronidase reaction product export Losartan-E3174/ losartan-M6, periplasmatic
   Losartan-E3174/ losartan-M6 [cytosol] → Losartan-E3174/ losartan-M6 [periplasm]

695. Losartan-E3174/ losartan-M6 diffusion extracellular to periplasm
   Losartan-E3174/ losartan-M6 [extracellular space] ⇌ Losartan-E3174/ losartan-M6 [periplasm]

696. Losartan-N1-glucuronide diffusion extracellular to periplasm
   Losartan-N1-glucuronide [extracellular space] ⇌ Losartan-N1-glucuronide [periplasm]

697. Glucuronate transport in via proton symport Losartan-N1-glucuronide, periplasmatic
   H+ [periplasm] + Losartan-N1-glucuronide [periplasm] → H+ [cytosol] + Losartan-N1-glucuronide [cytosol]

698. Losartan-M4 (glucuronide derivative) diffusion extracellular to periplasm
   Losartan-M4 (glucuronide derivative) [extracellular space] ⇌ Losartan-M4 (glucuronide derivative) [periplasm]

699. Glucuronate transport in via proton symport Losartan-M4 (glucuronide derivative), periplasmatic
   H+ [periplasm] + Losartan-M4 (glucuronide derivative) [periplasm] → H+ [cytosol] + Losartan-M4 (glucuronide derivative) [cytosol]

700. Losartan-N2-glucuronide / Losartan-M7 diffusion extracellular to periplasm
   Losartan-N2-glucuronide / Losartan-M7 [extracellular space] ⇌ Losartan-N2-glucuronide / Losartan-M7 [periplasm]

701. Glucuronate transport in via proton symport Losartan-N2-glucuronide / Losartan-M7, periplasmatic
   H+ [periplasm] + Losartan-N2-glucuronide / Losartan-M7 [periplasm] → H+ [cytosol] + Losartan-N2-glucuronide / Losartan-M7 [cytosol]

702. beta-glucuronidase reaction product export Losartan, periplasmatic
   Losartan [cytosol] → Losartan [periplasm]

703. Losartan diffusion extracellular to periplasm
   Losartan [extracellular space] ⇌ Losartan [periplasm]

704. Glycodeoxycholic Acid diffusion extracellular to periplasm
   Glycodeoxycholic Acid [extracellular space] ⇌ Glycodeoxycholic Acid [periplasm]

705. Maltohexaose diffusion extracellular to periplasm
   Maltohexaose [extracellular space] ⇌ Maltohexaose [periplasm]

706. maltohexaose transport via ABC system, periplasmatic
   ATP [cytosol] + H2O [cytosol] + Maltohexaose [periplasm] → ADP [cytosol] + H+ [cytosol] + Maltohexaose [cytosol] + phosphate [cytosol]

707. maltotriose diffusion extracellular to periplasm
   maltotriose [extracellular space] ⇌ maltotriose [periplasm]

708. Maltotriose transport via ABC system, periplasmatic, EC 3.6.3
   ATP [cytosol] + H2O [cytosol] + maltotriose [periplasm] → ADP [cytosol] + H+ [cytosol] + maltotriose [cytosol] + phosphate [cytosol]

709. Maltose diffusion extracellular to periplasm
   Maltose [extracellular space] ⇌ Maltose [periplasm]

710. maltose transport via ABC system, periplasmatic, EC 3.6.3.19
   ATP [cytosol] + H2O [cytosol] + Maltose [periplasm] → ADP [cytosol] + H+ [cytosol] + Maltose [cytosol] + phosphate [cytosol]

711. maltose transport via PEP:Pyr PTS, periplasmatic
   Maltose [periplasm] + Phosphoenolpyruvate [cytosol] → Maltose 6-phosphate [cytosol] + Pyruvate [cytosol]

712. (S)-malate(2-) diffusion extracellular to periplasm
   L-malate [extracellular space] ⇌ L-malate [periplasm]

713. Malate transport via proton symport (2 H), periplasmatic
   2 H+ [periplasm] + L-malate [periplasm] → 2 H+ [cytosol] + L-malate [cytosol]

714. L-malate reversible transport via proton symport, periplasmatic
   H+ [periplasm] + L-malate [periplasm] ⇌ H+ [cytosol] + L-malate [cytosol]

715. D-Mannose 6-phosphate diffusion extracellular to periplasm
   D-Mannose 6-phosphate [extracellular space] ⇌ D-Mannose 6-phosphate [periplasm]

716. Mannose-6-phosphate transport via phosphate antiport, periplasmatic
   D-Mannose 6-phosphate [periplasm] + 2 phosphate [cytosol] → D-Mannose 6-phosphate [cytosol] + 2 phosphate [periplasm]

717. mannotriose (beta-1,4) diffusion extracellular to periplasm
   mannotriose (beta-1,4) [extracellular space] ⇌ mannotriose (beta-1,4) [periplasm]

718. mannotriose transport via ABC transporter, periplasmatic
   ATP [cytosol] + H2O [cytosol] + mannotriose (beta-1,4) [periplasm] → ADP [cytosol] + H+ [cytosol] + mannotriose (beta-1,4) [cytosol] + phosphate [cytosol]

719. D-Mannose diffusion extracellular to periplasm
   D-Mannose [extracellular space] ⇌ D-Mannose [periplasm]

720. mannose transport via ABC transporter, periplasmatic
   ATP [cytosol] + H2O [cytosol] + D-Mannose [periplasm] → ADP [cytosol] + H+ [cytosol] + D-Mannose [cytosol] + phosphate [cytosol]

721. D-mannose transport via PEP:Pyr PTS, periplasmatic
   D-Mannose [periplasm] + Phosphoenolpyruvate [cytosol] → D-Mannose 6-phosphate [cytosol] + Pyruvate [cytosol]

722. Midazolam-Glucuronide diffusion extracellular to periplasm
   Midazolam-Glucuronide [extracellular space] ⇌ Midazolam-Glucuronide [periplasm]

723. Glucuronate transport in via proton symport Midazolam-glucuronide, periplasmatic
   H+ [periplasm] + Midazolam-Glucuronide [periplasm] → H+ [cytosol] + Midazolam-Glucuronide [cytosol]

724. Midazolam Glucuronide diffusion extracellular to periplasm
   Midazolam Glucuronide [extracellular space] ⇌ Midazolam Glucuronide [periplasm]

725. Glucuronate transport in via proton symport Midazolam Glucuronide, periplasmatic
   H+ [periplasm] + Midazolam Glucuronide [periplasm] → H+ [cytosol] + Midazolam Glucuronide [cytosol]

726. beta-glucuronidase reaction product export Midazolam, periplasmatic
   Midazolam [cytosol] → Midazolam [periplasm]

727. Midazolam diffusion extracellular to periplasm
   Midazolam [extracellular space] ⇌ Midazolam [periplasm]

728. methanol diffusion extracellular to periplasm
   methanol [extracellular space] ⇌ methanol [periplasm]

729. Methanol Diffusion, periplasmatic
   methanol [periplasm] ⇌ methanol [cytosol]

730. L-methionyl-L-alanine diffusion extracellular to periplasm
   L-methionyl-L-alanine [extracellular space] ⇌ L-methionyl-L-alanine [periplasm]

731. L-methionyl-L-alanine transport via ABC system, periplasmatic
   ATP [cytosol] + H2O [cytosol] + L-methionyl-L-alanine [periplasm] → ADP [cytosol] + H+ [cytosol] + L-methionyl-L-alanine [cytosol] + phosphate [cytosol]

732. L-methionine-R-sulfoxide diffusion extracellular to periplasm
   L-methionine-R-sulfoxide [extracellular space] ⇌ L-methionine-R-sulfoxide [periplasm]

733. L-methionine R-oxide transport via ABC system, periplasmatic
   ATP [cytosol] + H2O [cytosol] + L-methionine-R-sulfoxide [periplasm] → ADP [cytosol] + H+ [cytosol] + L-methionine-R-sulfoxide [cytosol] + phosphate [cytosol]

734. L-Methionine Sulfoxide diffusion extracellular to periplasm
   L-Methionine Sulfoxide [extracellular space] ⇌ L-Methionine Sulfoxide [periplasm]

735. L-methionine S-oxide transport via ABC system, periplasmatic
   ATP [cytosol] + H2O [cytosol] + L-Methionine Sulfoxide [periplasm] → ADP [cytosol] + H+ [cytosol] + L-Methionine Sulfoxide [cytosol] + phosphate [cytosol]

736. D-Methionine diffusion extracellular to periplasm
   D-Methionine [extracellular space] ⇌ D-Methionine [periplasm]

737. D-methionine transport via ABC system, periplasmatic
   ATP [cytosol] + H2O [cytosol] + D-Methionine [periplasm] → ADP [cytosol] + H+ [cytosol] + D-Methionine [cytosol] + phosphate [cytosol]

738. L-methionine diffusion extracellular to periplasm
   L-methionine [extracellular space] ⇌ L-methionine [periplasm]

739. L-methionine transport via ABC system, periplasmatic
   ATP [cytosol] + H2O [cytosol] + L-methionine [periplasm] → ADP [cytosol] + H+ [cytosol] + L-methionine [cytosol] + phosphate [cytosol]

740. magnesium diffusion extracellular to periplasm
   magnesium [extracellular space] ⇌ magnesium [periplasm]

741. magnesium transport via ABC system, periplasmatic
   ATP [cytosol] + H2O [cytosol] + magnesium [periplasm] → ADP [cytosol] + H+ [cytosol] + magnesium [cytosol] + phosphate [cytosol]

742. magnesium transport in/out via permease (no H+), periplasmatic
   magnesium [cytosol] ⇌ magnesium [periplasm]

743. Misonidazole Glucuronide diffusion extracellular to periplasm
   Misonidazole Glucuronide [extracellular space] ⇌ Misonidazole Glucuronide [periplasm]

744. Glucuronate transport in via proton symport Misonidazole Glucuronide, periplasmatic
   H+ [periplasm] + Misonidazole Glucuronide [periplasm] → H+ [cytosol] + Misonidazole Glucuronide [cytosol]

745. beta-glucuronidase reaction product export Misonidazole, periplasmatic
   Misonidazole [cytosol] → Misonidazole [periplasm]

746. Misonidazole diffusion extracellular to periplasm
   Misonidazole [extracellular space] ⇌ Misonidazole [periplasm]

747. Menaquinone Secretion/ Uptake (Menaquinone 8), periplasmatic
   Menaquinone 8 [cytosol] ⇌ Menaquinone 8 [periplasm]

748. Menaquinone 8 diffusion extracellular to periplasm
   Menaquinone 8 [extracellular space] ⇌ Menaquinone 8 [periplasm]

749. Mn2+ diffusion extracellular to periplasm
   Mn2+ [extracellular space] ⇌ Mn2+ [periplasm]

750. manganese transport via ABC system, periplasmatic
   ATP [cytosol] + H2O [cytosol] + Mn2+ [periplasm] → ADP [cytosol] + H+ [cytosol] + Mn2+ [cytosol] + phosphate [cytosol]

751. manganese transport in via proton symport, periplasmatic
   H+ [periplasm] + Mn2+ [periplasm] → H+ [cytosol] + Mn2+ [cytosol]

752. D-Mannitol diffusion extracellular to periplasm
   D-Mannitol [extracellular space] ⇌ D-Mannitol [periplasm]

753. mannitol transport via PEP:Pyr PTS, periplasmatic
   D-Mannitol [periplasm] + Phosphoenolpyruvate [cytosol] → D-Mannitol 1-phosphate [cytosol] + Pyruvate [cytosol]

754. 3-(n-Morpholino)Propanesulfonic Acid diffusion extracellular to periplasm
   3-(n-Morpholino)Propanesulfonic Acid [extracellular space] ⇌ 3-(n-Morpholino)Propanesulfonic Acid [periplasm]

755. MOPS transport via ABC system, periplasmatic
   ATP [cytosol] + H2O [cytosol] + 3-(n-Morpholino)Propanesulfonic Acid [periplasm] → ADP [cytosol] + H+ [cytosol] + 3-(n-Morpholino)Propanesulfonic Acid [cytosol] + phosphate [cytosol]

756. Menaquinone 7 secretion, periplasmatic
   Menaquinone 7 [cytosol] → Menaquinone 7 [periplasm]

757. Menaquinone 7 diffusion extracellular to periplasm
   Menaquinone 7 [extracellular space] ⇌ Menaquinone 7 [periplasm]

758. Morphine 3-Glucuronide diffusion extracellular to periplasm
   Morphine 3-Glucuronide [extracellular space] ⇌ Morphine 3-Glucuronide [periplasm]

759. Glucuronate transport in via proton symport Morphine 3-Glucuronide, periplasmatic
   H+ [periplasm] + Morphine 3-Glucuronide [periplasm] → H+ [cytosol] + Morphine 3-Glucuronide [cytosol]

760. Morphine 6-Glucuronide diffusion extracellular to periplasm
   Morphine 6-Glucuronide [extracellular space] ⇌ Morphine 6-Glucuronide [periplasm]

761. Glucuronate transport in via proton symport Morphine 6-Glucuronide, periplasmatic
   H+ [periplasm] + Morphine 6-Glucuronide [periplasm] → H+ [cytosol] + Morphine 6-Glucuronide [cytosol]

762. beta-glucuronidase reaction product export Morphine, periplasmatic
   Morphine [cytosol] → Morphine [periplasm]

763. Morphine diffusion extracellular to periplasm
   Morphine [extracellular space] ⇌ Morphine [periplasm]

764. methanesulfonate diffusion extracellular to periplasm
   methanesulfonate [extracellular space] ⇌ methanesulfonate [periplasm]

765. methanesulfonate transport via ABC system (periplasm), periplasmatic
   ATP [cytosol] + H2O [cytosol] + methanesulfonate [periplasm] → ADP [cytosol] + H+ [cytosol] + methanesulfonate [cytosol] + phosphate [cytosol]

766. Transport of Thf, Extracellular , periplasmatic
   5-Methyltetrahydrofolate [cytosol] → 5-Methyltetrahydrofolate [periplasm]

767. Metronidazole Beta-D-Glucuronide diffusion extracellular to periplasm
   Metronidazole Beta-D-Glucuronide [extracellular space] ⇌ Metronidazole Beta-D-Glucuronide [periplasm]

768. Glucuronate transport in via proton symport Metronidazole Beta-D-Glucuronide, periplasmatic
   H+ [periplasm] + Metronidazole Beta-D-Glucuronide [periplasm] → H+ [cytosol] + Metronidazole Beta-D-Glucuronide [cytosol]

769. beta-glucuronidase reaction product export Metronidazole, periplasmatic
   Metronidazole [cytosol] → Metronidazole [periplasm]

770. Metronidazole diffusion extracellular to periplasm
   Metronidazole [extracellular space] ⇌ Metronidazole [periplasm]

771. Sodium diffusion extracellular to periplasm
   Sodium [extracellular space] ⇌ Sodium [periplasm]

772. Nicotinic acid transport by proton symport reversible, periplasmatic
   H+ [cytosol] + Nicotinate [cytosol] ⇌ H+ [periplasm] + Nicotinate [periplasm]

773. Nicotinate diffusion extracellular to periplasm
   Nicotinate [extracellular space] ⇌ Nicotinate [periplasm]

774. Sodium Proton Antiporter (H:Na Is 1:1), periplasmatic
   H+ [periplasm] + Sodium [cytosol] ⇌ H+ [cytosol] + Sodium [periplasm]

775. Nicotinamide transport by proton symport reversible, periplasmatic
   H+ [cytosol] + Nicotinamide [cytosol] ⇌ H+ [periplasm] + Nicotinamide [periplasm]

776. Nicotinamide diffusion extracellular to periplasm
   Nicotinamide [extracellular space] ⇌ Nicotinamide [periplasm]

777. Transport of Ammonium ion, periplasmatic
   Ammonium [periplasm] ⇌ Ammonium [cytosol]

778. Ammonium diffusion extracellular to periplasm
   Ammonium [extracellular space] ⇌ Ammonium [periplasm]

779. NMN diffusion extracellular to periplasm
   NMN [extracellular space] ⇌ NMN [periplasm]

780. NMN permease, periplasmatic
   NMN [periplasm] → NMN [cytosol]

781. Nitrite diffusion extracellular to periplasm
   Nitrite [extracellular space] ⇌ Nitrite [periplasm]

782. nitrite transport in via proton symport, irreversible, periplasmatic
   H+ [periplasm] + Nitrite [periplasm] → H+ [cytosol] + Nitrite [cytosol]

783. nitrate transport in via nitrite antiport, periplasmatic
   Nitrite [cytosol] + Nitrate [periplasm] → Nitrite [periplasm] + Nitrate [cytosol]

784. Nitrate diffusion extracellular to periplasm
   Nitrate [extracellular space] ⇌ Nitrate [periplasm]

785. nitrate transport via ABC system, periplasmatic, EC 3.6.3.26
   ATP [cytosol] + H2O [cytosol] + Nitrate [periplasm] → ADP [cytosol] + H+ [cytosol] + Nitrate [cytosol] + phosphate [cytosol]

786. nitrate transport in via proton symport, periplasmatic
   H+ [periplasm] + Nitrate [periplasm] → H+ [cytosol] + Nitrate [cytosol]

787. Nisoldipine (M5) Glucuronide diffusion extracellular to periplasm
   Nisoldipine (M5) Glucuronide [extracellular space] ⇌ Nisoldipine (M5) Glucuronide [periplasm]

788. Glucuronate transport in via proton symport Nisoldipine (M5) Glucuronide, periplasmatic
   H+ [periplasm] + Nisoldipine (M5) Glucuronide [periplasm] → H+ [cytosol] + Nisoldipine (M5) Glucuronide [cytosol]

789. beta-glucuronidase reaction product export Nisoldipine (M5), periplasmatic
   Nisoldipine (M5) [cytosol] → Nisoldipine (M5) [periplasm]

790. Nisoldipine (M5) diffusion extracellular to periplasm
   Nisoldipine (M5) [extracellular space] ⇌ Nisoldipine (M5) [periplasm]

791. Norverapamil Glucuronide diffusion extracellular to periplasm
   Norverapamil Glucuronide [extracellular space] ⇌ Norverapamil Glucuronide [periplasm]

792. Glucuronate transport in via proton symport Norverapamil Glucuronide, periplasmatic
   H+ [periplasm] + Norverapamil Glucuronide [periplasm] → H+ [cytosol] + Norverapamil Glucuronide [cytosol]

793. Norverapamil diffusion extracellular to periplasm
   Norverapamil [extracellular space] ⇌ Norverapamil [periplasm]

794. N-Hydroxylated Phenacetin Glucuronide diffusion extracellular to periplasm
   N-Hydroxylated Phenacetin Glucuronide [extracellular space] ⇌ N-Hydroxylated Phenacetin Glucuronide [periplasm]

795. Glucuronate transport in via proton symport N-Hydroxylated Phenacetin Glucuronide, periplasmatic
   N-Hydroxylated Phenacetin Glucuronide [periplasm] + H+ [periplasm] → N-Hydroxylated Phenacetin Glucuronide [cytosol] + H+ [cytosol]

796. beta-glucuronidase reaction product export N-Hydroxylated Phenacetin, periplasmatic
   N-Hydroxylated Phenacetin [cytosol] → N-Hydroxylated Phenacetin [periplasm]

797. N-Hydroxylated Phenacetin diffusion extracellular to periplasm
   N-Hydroxylated Phenacetin [extracellular space] ⇌ N-Hydroxylated Phenacetin [periplasm]

798. O2 transport in via diffusion, periplasmatic
   O2 [periplasm] → O2 [cytosol]

799. O2 diffusion extracellular to periplasm
   O2 [extracellular space] ⇌ O2 [periplasm]

800. octadecanoate (n-C18:0) diffusion extracellular to periplasm
   octadecanoate (n-C18:0) [extracellular space] ⇌ octadecanoate (n-C18:0) [periplasm]

801. Octadecanoate transport via proton symport, periplasmatic
   H+ [periplasm] + octadecanoate (n-C18:0) [periplasm] → H+ [cytosol] + octadecanoate (n-C18:0) [cytosol]

802. O-Desmethylepigalantamine Glucuronide diffusion extracellular to periplasm
   O-Desmethylepigalantamine Glucuronide [extracellular space] ⇌ O-Desmethylepigalantamine Glucuronide [periplasm]

803. Glucuronate transport in via proton symport O-Desmethylepigalantamine Glucuronide, periplasmatic
   H+ [periplasm] + O-Desmethylepigalantamine Glucuronide [periplasm] → H+ [cytosol] + O-Desmethylepigalantamine Glucuronide [cytosol]

804. beta-glucuronidase reaction product export O-Desmethylepigalantamine, periplasmatic
   O-Desmethylepigalantamine [cytosol] → O-Desmethylepigalantamine [periplasm]

805. O-Desmethylepigalantamine diffusion extracellular to periplasm
   O-Desmethylepigalantamine [extracellular space] ⇌ O-Desmethylepigalantamine [periplasm]

806. O-Desmethylgalantamine Glucuronide diffusion extracellular to periplasm
   O-Desmethylgalantamine Glucuronide [extracellular space] ⇌ O-Desmethylgalantamine Glucuronide [periplasm]

807. Glucuronate transport in via proton symport O-Desmethylgalantamine Glucuronide, periplasmatic
   H+ [periplasm] + O-Desmethylgalantamine Glucuronide [periplasm] → H+ [cytosol] + O-Desmethylgalantamine Glucuronide [cytosol]

808. beta-glucuronidase reaction product export O-Desmethylgalantamine, periplasmatic
   O-Desmethylgalantamine [cytosol] → O-Desmethylgalantamine [periplasm]

809. O-Desmethylgalantamine diffusion extracellular to periplasm
   O-Desmethylgalantamine [extracellular space] ⇌ O-Desmethylgalantamine [periplasm]

810. Etravarine Monohydroxylated Glucuronide (M7) diffusion extracellular to periplasm
   Etravarine Monohydroxylated Glucuronide (M7) [extracellular space] ⇌ Etravarine Monohydroxylated Glucuronide (M7) [periplasm]

811. Glucuronate transport in via proton symport Etravarine Monohydroxylated Glucuronide (M7), periplasmatic
   H+ [periplasm] + Etravarine Monohydroxylated Glucuronide (M7) [periplasm] → H+ [cytosol] + Etravarine Monohydroxylated Glucuronide (M7) [cytosol]

812. beta-glucuronidase reaction product export Etravarine Monohydroxylated (M1  M2  M3), periplasmatic
   Etravarine Monohydroxylated (M1, M2, M3) [cytosol] → Etravarine Monohydroxylated (M1, M2, M3) [periplasm]

813. Etravarine Monohydroxylated (M1, M2, M3) diffusion extracellular to periplasm
   Etravarine Monohydroxylated (M1, M2, M3) [extracellular space] ⇌ Etravarine Monohydroxylated (M1, M2, M3) [periplasm]

814. Phenobarbital O-Glucuronide diffusion extracellular to periplasm
   Phenobarbital O-Glucuronide [extracellular space] ⇌ Phenobarbital O-Glucuronide [periplasm]

815. Glucuronate transport in via proton symport Phenobarbital O-Glucuronide, periplasmatic
   H+ [periplasm] + Phenobarbital O-Glucuronide [periplasm] → H+ [cytosol] + Phenobarbital O-Glucuronide [cytosol]

816. beta-glucuronidase reaction product export P-Hydroxyphenobarbital, periplasmatic
   P-Hydroxyphenobarbital [cytosol] → P-Hydroxyphenobarbital [periplasm]

817. P-Hydroxyphenobarbital diffusion extracellular to periplasm
   P-Hydroxyphenobarbital [extracellular space] ⇌ P-Hydroxyphenobarbital [periplasm]

818. Oxalate secretion by diffusion, periplasmatic
   oxalate(2-) [cytosol] → oxalate(2-) [periplasm]

819. oxalate(2-) diffusion extracellular to periplasm
   oxalate(2-) [extracellular space] ⇌ oxalate(2-) [periplasm]

820. phenylacetate diffusion extracellular to periplasm
   phenylacetate [extracellular space] ⇌ phenylacetate [periplasm]

821. phenylacetate transport in via proton symporter, periplasmatic
   H+ [periplasm] + phenylacetate [periplasm] ⇌ H+ [cytosol] + phenylacetate [cytosol]

822. Lead diffusion extracellular to periplasm
   Lead [extracellular space] ⇌ Lead [periplasm]

823. Lead (Pb+2) ABC transporter, periplasmatic
   ATP [cytosol] + H2O [cytosol] + Lead [cytosol] → ADP [cytosol] + H+ [cytosol] + Lead [periplasm] + phosphate [cytosol]

824. p-Cresol diffusion extracellular to periplasm
   p-Cresol [extracellular space] ⇌ p-Cresol [periplasm]

825. p-cresol transport via proton symport, periplasmatic
   H+ [periplasm] + p-Cresol [periplasm] ⇌ H+ [cytosol] + p-Cresol [cytosol]

826. Protoheme diffusion extracellular to periplasm
   Protoheme [extracellular space] ⇌ Protoheme [periplasm]

827. Heme transport via ABC system, periplasmatic
   ATP [cytosol] + H2O [cytosol] + Protoheme [periplasm] → ADP [cytosol] + H+ [cytosol] + Protoheme [cytosol] + phosphate [cytosol]

828. L-phenylalanine diffusion extracellular to periplasm
   L-phenylalanine [extracellular space] ⇌ L-phenylalanine [periplasm]

829. L-phenylalanine transport via proton symport, periplasmatic
   H+ [periplasm] + L-phenylalanine [periplasm] → H+ [cytosol] + L-phenylalanine [cytosol]

830. Transport of L-Phenylalanine  via Diffusion, periplasmatic
   L-phenylalanine [periplasm] ⇌ L-phenylalanine [cytosol]

831. 3-(3-Hydroxyphenyl)Propionate Glucuronide diffusion extracellular to periplasm
   3-(3-Hydroxyphenyl)Propionate Glucuronide [extracellular space] ⇌ 3-(3-Hydroxyphenyl)Propionate Glucuronide [periplasm]

832. Glucuronate transport in via proton symport 3-(3-Hydroxyphenyl)Propionate Glucuronide, periplasmatic
   H+ [periplasm] + 3-(3-Hydroxyphenyl)Propionate Glucuronide [periplasm] → H+ [cytosol] + 3-(3-Hydroxyphenyl)Propionate Glucuronide [cytosol]

833. beta-glucuronidase reaction product export 3-(3-hydroxyphenyl)propionate, periplasmatic
   p-hydroxyphenylpropionic acid [cytosol] → p-hydroxyphenylpropionic acid [periplasm]

834. p-hydroxyphenylpropionic acid diffusion extracellular to periplasm
   p-hydroxyphenylpropionic acid [extracellular space] ⇌ p-hydroxyphenylpropionic acid [periplasm]

835. Phenacetin Glucuronide diffusion extracellular to periplasm
   Phenacetin Glucuronide [extracellular space] ⇌ Phenacetin Glucuronide [periplasm]

836. Glucuronate transport in via proton symport Phenacetin Glucuronide, periplasmatic
   H+ [periplasm] + Phenacetin Glucuronide [periplasm] → H+ [cytosol] + Phenacetin Glucuronide [cytosol]

837. Pimelate diffusion extracellular to periplasm
   Pimelate [extracellular space] ⇌ Pimelate [periplasm]

838. pimelate transport via diffusion, reversible, periplasmatic
   Pimelate [periplasm] ⇌ Pimelate [cytosol]

839. phosphate transport via ABC system, periplasmatic
   ATP [cytosol] + H2O [cytosol] + phosphate [periplasm] → ADP [cytosol] + H+ [cytosol] + 2 phosphate [cytosol]

840. PIt6b irreversible, periplasmatic
   H+ [periplasm] + phosphate [periplasm] → H+ [cytosol] + phosphate [cytosol]

841. PIt7ir, periplasmatic
   3 Sodium [periplasm] + phosphate [periplasm] → 3 Sodium [cytosol] + phosphate [cytosol]

842. hydrogenphosphate diffusion extracellular to periplasm
   phosphate [extracellular space] ⇌ phosphate [periplasm]

843. (R)-Pantothenate diffusion extracellular to periplasm
   (R)-Pantothenate [extracellular space] ⇌ (R)-Pantothenate [periplasm]

844. Pantothenate sodium symporter, periplasmatic
   Sodium [periplasm] + (R)-Pantothenate [periplasm] → Sodium [cytosol] + (R)-Pantothenate [cytosol]

845. Propionate transport via proton symport reversible, periplasmatic
   H+ [cytosol] + Propionate [cytosol] ⇌ H+ [periplasm] + Propionate [periplasm]

846. propionate diffusion extracellular to periplasm
   Propionate [extracellular space] ⇌ Propionate [periplasm]

847. Diphosphate exporter, periplasmatic
   Diphosphate [cytosol] → Diphosphate [periplasm]

848. Diphosphate diffusion extracellular to periplasm
   Diphosphate [extracellular space] ⇌ Diphosphate [periplasm]

849. Phenylpropanoate diffusion extracellular to periplasm
   Phenylpropanoate [extracellular space] ⇌ Phenylpropanoate [periplasm]

850. 3-phenylpropionate transport via proton symport, reversible, periplasmatic
   H+ [periplasm] + Phenylpropanoate [periplasm] ⇌ H+ [cytosol] + Phenylpropanoate [cytosol]

851. Probenecid Acyl Beta-D-Glucuronide diffusion extracellular to periplasm
   Probenecid Acyl Beta-D-Glucuronide [extracellular space] ⇌ Probenecid Acyl Beta-D-Glucuronide [periplasm]

852. Glucuronate transport in via proton symport Probenecid Acyl Beta-D-Glucuronide, periplasmatic
   H+ [periplasm] + Probenecid Acyl Beta-D-Glucuronide [periplasm] → H+ [cytosol] + Probenecid Acyl Beta-D-Glucuronide [cytosol]

853. beta-glucuronidase reaction product export Probenecid, periplasmatic
   Probenecid [cytosol] → Probenecid [periplasm]

854. Probenecid diffusion extracellular to periplasm
   Probenecid [extracellular space] ⇌ Probenecid [periplasm]

855. Prontosil Glucuronide diffusion extracellular to periplasm
   Prontosil Glucuronide [extracellular space] ⇌ Prontosil Glucuronide [periplasm]

856. Glucuronate transport in via proton symport Prontosil Glucuronide, periplasmatic
   H+ [periplasm] + Prontosil Glucuronide [periplasm] → H+ [cytosol] + Prontosil Glucuronide [cytosol]

857. beta-glucuronidase reaction product export Prontosil, periplasmatic
   Prontosil [cytosol] → Prontosil [periplasm]

858. Prontosil diffusion extracellular to periplasm
   Prontosil [extracellular space] ⇌ Prontosil [periplasm]

859. Propranolol Glucuronide diffusion extracellular to periplasm
   Propranolol Glucuronide [extracellular space] ⇌ Propranolol Glucuronide [periplasm]

860. Glucuronate transport in via proton symport Propranolol Glucuronide, periplasmatic
   H+ [periplasm] + Propranolol Glucuronide [periplasm] → H+ [cytosol] + Propranolol Glucuronide [cytosol]

861. beta-glucuronidase reaction product export Propranolol, periplasmatic
   Propranolol [cytosol] → Propranolol [periplasm]

862. Propranolol diffusion extracellular to periplasm
   Propranolol [extracellular space] ⇌ Propranolol [periplasm]

863. L-proline diffusion extracellular to periplasm
   L-proline [extracellular space] ⇌ L-proline [periplasm]

864. Transport of Proline via Pat4, periplasmatic
   L-proline [periplasm] ⇌ L-proline [cytosol]

865. L-proline transport via ABC system, periplasmatic
   ATP [cytosol] + H2O [cytosol] + L-proline [periplasm] → ADP [cytosol] + H+ [cytosol] + phosphate [cytosol] + L-proline [cytosol]

866. L proline transport in via proton symport, periplasmatic
   H+ [periplasm] + L-proline [periplasm] → H+ [cytosol] + L-proline [cytosol]

867. Na+/Proline-L Symporter, periplasmatic
   Sodium [periplasm] + L-proline [periplasm] → Sodium [cytosol] + L-proline [cytosol]

868. Paroxetine Mii Glucuronide diffusion extracellular to periplasm
   Paroxetine Mii Glucuronide [extracellular space] ⇌ Paroxetine Mii Glucuronide [periplasm]

869. Glucuronate transport in via proton symport Paroxetine Mii Glucuronide, periplasmatic
   H+ [periplasm] + Paroxetine Mii Glucuronide [periplasm] → H+ [cytosol] + Paroxetine Mii Glucuronide [cytosol]

870. beta-glucuronidase reaction product export Paroxetine Mii, periplasmatic
   Paroxetine Mii [cytosol] → Paroxetine Mii [periplasm]

871. Paroxetine Mii diffusion extracellular to periplasm
   Paroxetine Mii [extracellular space] ⇌ Paroxetine Mii [periplasm]

872. Paroxetine Mi Glucuronide diffusion extracellular to periplasm
   Paroxetine Mi Glucuronide [extracellular space] ⇌ Paroxetine Mi Glucuronide [periplasm]

873. Glucuronate transport in via proton symport Paroxetine Mi Glucuronide, periplasmatic
   H+ [periplasm] + Paroxetine Mi Glucuronide [periplasm] → H+ [cytosol] + Paroxetine Mi Glucuronide [cytosol]

874. beta-glucuronidase reaction product export Paroxetine Mi, periplasmatic
   Paroxetine Mi [cytosol] → Paroxetine Mi [periplasm]

875. Paroxetine Mi diffusion extracellular to periplasm
   Paroxetine Mi [extracellular space] ⇌ Paroxetine Mi [periplasm]

876. pitavastatin-glucuronide diffusion extracellular to periplasm
   pitavastatin-glucuronide [extracellular space] ⇌ pitavastatin-glucuronide [periplasm]

877. Glucuronate transport in via proton symport pitavastatin-glucuronide, periplasmatic
   H+ [periplasm] + pitavastatin-glucuronide [periplasm] → H+ [cytosol] + pitavastatin-glucuronide [cytosol]

878. beta-glucuronidase reaction product export pitavastatin, periplasmatic
   pitavastatin [cytosol] → pitavastatin [periplasm]

879. pitavastatin diffusion extracellular to periplasm
   pitavastatin [extracellular space] ⇌ pitavastatin [periplasm]

880. pravastatin glucuronide diffusion extracellular to periplasm
   pravastatin glucuronide [extracellular space] ⇌ pravastatin glucuronide [periplasm]

881. Glucuronate transport in via proton symport pravastatin glucuronide, periplasmatic
   H+ [periplasm] + pravastatin glucuronide [periplasm] → H+ [cytosol] + pravastatin glucuronide [cytosol]

882. beta-glucuronidase reaction product export pravastatin, periplasmatic
   pravastatin [cytosol] → pravastatin [periplasm]

883. pravastatin diffusion extracellular to periplasm
   pravastatin [extracellular space] ⇌ pravastatin [periplasm]

884. Pyridoxamine diffusion extracellular to periplasm
   Pyridoxamine [extracellular space] ⇌ Pyridoxamine [periplasm]

885. Pyridoxamine transport via ECF transporter, periplasmatic
   ATP [cytosol] + H2O [cytosol] + Pyridoxamine [periplasm] → ADP [cytosol] + H+ [cytosol] + phosphate [cytosol] + Pyridoxamine [cytosol]

886. Pyridoxine diffusion extracellular to periplasm
   Pyridoxine [extracellular space] ⇌ Pyridoxine [periplasm]

887. Pyridoxine transport via ECF transporter, periplasmatic
   ATP [cytosol] + H2O [cytosol] + Pyridoxine [periplasm] → ADP [cytosol] + H+ [cytosol] + phosphate [cytosol] + Pyridoxine [cytosol]

888. Pyridoxal diffusion extracellular to periplasm
   Pyridoxal [extracellular space] ⇌ Pyridoxal [periplasm]

889. Pyridoxal transport via ECF transporter, periplasmatic
   ATP [cytosol] + H2O [cytosol] + Pyridoxal [periplasm] → ADP [cytosol] + H+ [cytosol] + phosphate [cytosol] + Pyridoxal [cytosol]

890. Lactam N-Glucuronide Of R406 diffusion extracellular to periplasm
   Lactam N-Glucuronide Of R406 [extracellular space] ⇌ Lactam N-Glucuronide Of R406 [periplasm]

891. Glucuronate transport in via proton symport Lactam N-Glucuronide Of R406, periplasmatic
   H+ [periplasm] + Lactam N-Glucuronide Of R406 [periplasm] → H+ [cytosol] + Lactam N-Glucuronide Of R406 [cytosol]

892. beta-glucuronidase reaction product export R406, periplasmatic
   R406 [cytosol] → R406 [periplasm]

893. R406 diffusion extracellular to periplasm
   R406 [extracellular space] ⇌ R406 [periplasm]

894. Glucuronide R529 diffusion extracellular to periplasm
   Glucuronide R529 [extracellular space] ⇌ Glucuronide R529 [periplasm]

895. Glucuronate transport in via proton symport Glucuronide R529, periplasmatic
   H+ [periplasm] + Glucuronide R529 [periplasm] → H+ [cytosol] + Glucuronide R529 [cytosol]

896. beta-glucuronidase reaction product export R529, periplasmatic
   R529 [cytosol] → R529 [periplasm]

897. R529 diffusion extracellular to periplasm
   R529 [extracellular space] ⇌ R529 [periplasm]

898. R788 (Fostamatinib) diffusion extracellular to periplasm
   R788 (Fostamatinib) [extracellular space] ⇌ R788 (Fostamatinib) [periplasm]

899. regorafenib-N-?î?Ö-glucuronide diffusion extracellular to periplasm
   regorafenib-N-ß-glucuronide [extracellular space] ⇌ regorafenib-N-ß-glucuronide [periplasm]

900. Glucuronate transport in via proton symport regorafenib-glucuronide, periplasmatic
   H+ [periplasm] + regorafenib-N-ß-glucuronide [periplasm] → H+ [cytosol] + regorafenib-N-ß-glucuronide [cytosol]

901. beta-glucuronidase reaction product export regorafenib, periplasmatic
   Regorafenib [cytosol] → Regorafenib [periplasm]

902. Regorafenib diffusion extracellular to periplasm
   Regorafenib [extracellular space] ⇌ Regorafenib [periplasm]

903. Repaglinide Acyl-Beta-D-Glucuronide diffusion extracellular to periplasm
   Repaglinide Acyl-Beta-D-Glucuronide [extracellular space] ⇌ Repaglinide Acyl-Beta-D-Glucuronide [periplasm]

904. Glucuronate transport in via proton symport Repaglinide Acyl-Beta-D-Glucuronide, periplasmatic
   H+ [periplasm] + Repaglinide Acyl-Beta-D-Glucuronide [periplasm] → H+ [cytosol] + Repaglinide Acyl-Beta-D-Glucuronide [cytosol]

905. beta-glucuronidase reaction product export Repaglinide, periplasmatic
   Repaglinide [cytosol] → Repaglinide [periplasm]

906. Repaglinide diffusion extracellular to periplasm
   Repaglinide [extracellular space] ⇌ Repaglinide [periplasm]

907. Riboflavin diffusion extracellular to periplasm
   Riboflavin [extracellular space] ⇌ Riboflavin [periplasm]

908. riboflavin transport in via proton symport reversible, periplasmatic
   H+ [periplasm] + Riboflavin [periplasm] ⇌ H+ [cytosol] + Riboflavin [cytosol]

909. D-ribose diffusion extracellular to periplasm
   D-ribose [extracellular space] ⇌ D-ribose [periplasm]

910. D-ribose transport via ABC system, periplasmatic, EC 3.6.3.17
   ATP [cytosol] + H2O [cytosol] + D-ribose [periplasm] → ADP [cytosol] + H+ [cytosol] + phosphate [cytosol] + D-ribose [cytosol]

911. D-ribose transport out via ABC system, periplasmatic
   ATP [cytosol] + H2O [cytosol] + D-ribose [cytosol] → ADP [cytosol] + H+ [cytosol] + phosphate [cytosol] + D-ribose [periplasm]

912. L-Rhamnose diffusion extracellular to periplasm
   L-Rhamnose [extracellular space] ⇌ L-Rhamnose [periplasm]

913. L-rhamnose transport via proton symport, periplasmatic
   H+ [periplasm] + L-Rhamnose [periplasm] ⇌ H+ [cytosol] + L-Rhamnose [cytosol]

914. SKF 104557 Carbamyl Glucuronide diffusion extracellular to periplasm
   SKF 104557 Carbamyl Glucuronide [extracellular space] ⇌ SKF 104557 Carbamyl Glucuronide [periplasm]

915. Glucuronate transport in via proton symport SKF 104557 Carbamyl Glucuronide, periplasmatic
   H+ [periplasm] + SKF 104557 Carbamyl Glucuronide [periplasm] → H+ [cytosol] + SKF 104557 Carbamyl Glucuronide [cytosol]

916. beta-glucuronidase reaction product export SKF 104557  (N-Despropyl Ropinirole), periplasmatic
   SKF 104557 (N-Despropyl Ropinirole) [cytosol] → SKF 104557 (N-Despropyl Ropinirole) [periplasm]

Subsystem: Transport, periplasmatic